AGORA 1.03 Fusobacterium periodonticum 1_1_41FAA: Starch and sucrose metabolism
Organism: Fusobacterium periodonticum 1_1_41FAA
8 reactions and 7 genes.

reaction | equation | compartment | EC | gene rule | PMID
Amylomaltase (maltotriose) | Maltose + maltotriose => D-glucose + Maltotetraose | cytosol | 2.4.1.25 | 469621.3.peg.417 | -
Amylomaltase (maltotetraose) | Maltose + Maltotetraose => D-glucose + maltopentaose | cytosol | 2.4.1.25 | 469621.3.peg.417 | -
Amylomaltase (maltopentaose) | Maltose + maltopentaose => D-glucose + Maltohexaose | cytosol | 2.4.1.25 | 469621.3.peg.417 | -
Amylomaltase (maltohexaose) | Maltose + Maltohexaose => D-glucose + maltoheptaose | cytosol | 2.4.1.25 | 469621.3.peg.417 | -
beta-fructofuranosidase | H2O + Sucrose 6-phosphate => D-Fructose + D-Glucose 6-phosphate | cytosol | 3.2.1.26 | 469621.3.peg.912 and 469621.3.peg.913 | -
maltose O-acetyltransferase | Acetyl-CoA + Maltose <=> Acetyl-maltose + CoA | cytosol | 2.3.1.79 | 469621.3.peg.780 and 469621.3.peg.781 | -
Glycogen phosphorylase | Glycogen + H+ + phosphate <=> D-Glucose 1-phosphate + glycogen(n-1) | cytosol | - | 469621.3.peg.418 | -
Glycogen synthase ADPGlc | ADP alpha-D-glucoside(2-) + glycogen(n-1) <=> ADP + Glycogen | cytosol | - | 469621.3.peg.422 | -